AGORA2 Escherichia coli KTE205: Nucleotide sugar metabolism
Organism: Escherichia coli KTE205
7 reactions and 16 genes.

1. GTP:alpha-D-glucose-1-phosphate guanylyltransferase (AGPGT)
   D-Glucose 1-phosphate + GTP + H+ -> GDP-glucose + Diphosphate  (cytosol)
   Genes: A15K_RS09270 or A15K_RS20755 or WP_000011610.1 or WP_000030749.1

2. CDP-3,6-dideoxy-D-glucose 2-epimerase (DDOGE)
   CDP-3,6-dideoxy-D-glucose <-> CDP-3,6-dideoxy-D-mannose  (cytosol)
   Genes: A15K_RS04965 or WP_000866670.1

3. ADP:glucose-1-phosphate adenylyltransferase (G1PAT)
   ADP + D-Glucose 1-phosphate + H+ <-> ADP alpha-D-glucoside(2-) + phosphate  (cytosol)
   Genes: WP_001090361.1

4. Glucose-1-Phosphate Thymidylyltransferase (G1PTT), EC 2.7.7.24
   dTTP + D-Glucose 1-phosphate + H+ -> dTDP-glucose(2-) + Diphosphate  (cytosol)
   Genes: A15K_RS14965 or A15K_RS04950 or A15K_RS23230

5. DTDPglucose 4, 6-Dehydratase (TDPGDH), EC 4.2.1.46
   dTDP-glucose(2-) -> dTDP-4-dehydro-6-deoxy-alpha-D-glucose(2-) + H2O  (cytosol)
   Genes: WP_001540196.1 or A15K_RS04955

6. ADP:D-ribose-5-phosphate adenylyltransferase (R5PAT)
   ADP + H+ + alpha-D-Ribose 5-phosphate <-> ADPribose + phosphate  (cytosol)
   Genes: A15K_RS23775 or WP_001538316.1

7. ATP:D-ribose-5-phosphate 1-phosphotransferase (R5PPT)
   ATP + alpha-D-Ribose 5-phosphate <-> ADP + H+ + D-Ribose 1,5-bisphosphate  (cytosol)
   Genes: A15K_RS19020 or WP_000068076.1

Genes: A15K_RS09270, A15K_RS20755, WP_000011610.1, WP_000030749.1, A15K_RS04965, WP_000866670.1, WP_001090361.1, A15K_RS14965, A15K_RS04950, A15K_RS23230, A15K_RS23775, WP_001538316.1, A15K_RS19020, WP_000068076.1, WP_001540196.1, A15K_RS04955